Cardiolipin Biosynthesis CL(8:0/10:0/a-13:0/18:2(9Z,11Z)) (SMP0226500)

Organism: Homo sapiens
Category: Metabolite Pathway / Metabolic

Summary:
Cardiolipin (CL) is an important component of the inner mitochondrial membrane where it constitutes about 20% of the total lipid composition. It is essential for the optimal function of numerous enzymes that are involved in mitochondrial energy metabolism (Wikipedia). Cardiolipin biosynthesis occurs mainly in the mitochondria, but there also exists an alternative synthesis route for CDP-diacylglycerol that takes place in the endoplasmic reticulum. This second route may supplement this pathway. All membrane-localized enzymes are coloured dark green in the image. First, dihydroxyacetone phosphate (or glycerone phosphate) from glycolysis is used by the cytosolic enzyme glycerol-3-phosphate dehydrogenase [NAD(+)] to synthesize sn-glycerol 3-phosphate. Second, the mitochondrial outer membrane enzyme glycerol-3-phosphate acyltransferase esterifies an acyl-group to the sn-1 position of sn-glycerol 3-phosphate to form 1-acyl-sn-glycerol 3-phosphate (lysophosphatidic acid or LPA). Third, the enzyme 1-acyl-sn-glycerol-3-phosphate acyltransferase converts LPA into phosphatidic acid (PA or 1,2-diacyl-sn-glycerol 3-phosphate) by esterifying an acyl-group to the sn-2 position of the glycerol backbone. PA is then transferred to the inner mitochondrial membrane to continue cardiolipin synthesis. Fourth, magnesium-dependent phosphatidate cytidylyltransferase catalyzes the conversion of PA into CDP-diacylglycerol. Fifth, CDP-diacylglycerol--glycerol-3-phosphate 3-phosphatidyltransferase synthesizes phosphatidylglycerophosphate (PGP). Sixth, phosphatidylglycerophosphatase and protein-tyrosine phosphatase dephosphorylates PGP to form phosphatidylglycerol (PG). Last, cardiolipin synthase catalyzes the synthesis of cardiolipin by transferring a phosphatidyl group from a second CDP-diacylglycerol to PG. It requires a divalent metal cation cofactor.

Proteins:
Glycerol-3-phosphate dehydrogenase [NAD(+)], cytoplasmic (GPD1, P21695); 1-Acyl-sn-glycerol-3-phosphate acyltransferase epsilon (AGPAT5, Q9NUQ2); Phosphatidate cytidylyltransferase 2 (CDS2, O95674); CDP-diacylglycerol--glycerol-3-phosphate 3-phosphatidyltransferase, mitochondrial (PGS1, Q32NB8); Phosphatidylglycerophosphatase and protein-tyrosine phosphatase 1 (PTPMT1, Q8WUK0); Cardiolipin synthase (CRLS1, Q9UJA2); Glycerol-3-phosphate acyltransferase

Genes in the diagram:
GPAM

Metabolites:
CDP-DG(a-13:0/18:2(9Z,11Z)); Coenzyme A; Cytidine monophosphate; Cytidine triphosphate; Decanoyl-CoA; Dihydroxyacetone phosphate; Glycerol 3-phosphate; Hydrogen Ion; LysoPA(8:0/0:0); NAD; NADH; Octanoyl-CoA; PA(8:0/10:0); PG(16:0/16:0); Phosphate; Pyrophosphate; Water

Reactions among these elements:
1. Dihydroxyacetone phosphate + NADH => Glycerol 3-phosphate + NAD; catalysed by Glycerol-3-phosphate dehydrogenase [NAD(+)], cytoplasmic (GPD1)
2. Octanoyl-CoA + Glycerol 3-phosphate => Coenzyme A + LysoPA(8:0/0:0); catalysed by Glycerol-3-phosphate acyltransferase (GPAM)

References:
PMID 16678169, PMID 21173190, PMID 22409430, PMID 18238778, PMID 16460752, PMID 24549054, PMID 7772607, PMID 14702039, PMID 17974005